SRR9206195.asm1 (Gibbons-Lab/2021_microbiome_course_data): Transport, Inner Membrane
Organism: an organism or community that the file does not name
153 reactions and 46 genes.
The model file names no subsystems; reactions are grouped by the subsystem or pathway that their identifiers have in BiGG, VMH, KEGG or MetaCyc, so a group may be only a fragment of its pathway.

1. 1,2 diacylglycerol transport via flipping (periplasm to cytoplasm, n-C14:0)
   1,2-Diacyl-sn-glycerol (ditetradecanoyl, n-C14:0) [periplasm] → 1,2-Diacyl-sn-glycerol (ditetradecanoyl, n-C14:0) [cytosol]

2. 1,2 diacylglycerol transport via flipping (periplasm to cytoplasm, n-C16:0)
   1,2-Diacyl-sn-glycerol (dihexadecanoyl, n-C16:0) [periplasm] → 1,2-Diacyl-sn-glycerol (dihexadecanoyl, n-C16:0) [cytosol]

3. 1,2 diacylglycerol transport via flipping (periplasm to cytoplasm, n-C18:0)
   1,2-Diacyl-sn-glycerol (dioctadecanoyl, n-C18:0) [periplasm] → 1,2-Diacyl-sn-glycerol (dioctadecanoyl, n-C18:0) [cytosol]

4. 1,2 diacylglycerol transport via flipping (periplasm to cytoplasm, n-C18:1)
   1,2-Diacyl-sn-glycerol (dioctadec-11-enoyl, n-C18:1) [periplasm] → 1,2-Diacyl-sn-glycerol (dioctadec-11-enoyl, n-C18:1) [cytosol]

5. 1,4-alpha-D-glucan transport via ABC system (periplasm)
   1,4-alpha-D-glucan [periplasm] + ATP [cytosol] + H2O [cytosol] → 1,4-alpha-D-glucan [cytosol] + ADP [cytosol] + H+ [cytosol] + Phosphate [cytosol]

6. 2-Acyl-sn-glycero-3-phosphoethanolamine (n-C12:0) transporter via facilitated diffusion (periplasm)
   2-Acyl-sn-glycero-3-phosphoethanolamine (n-C12:0) [periplasm] → 2-Acyl-sn-glycero-3-phosphoethanolamine (n-C12:0) [cytosol]

7. 2-Acyl-sn-glycero-3-phosphoethanolamine (n-C14:0) transporter via facilitated diffusion (periplasm)
   2-Acyl-sn-glycero-3-phosphoethanolamine (n-C14:0) [periplasm] → 2-Acyl-sn-glycero-3-phosphoethanolamine (n-C14:0) [cytosol]

8. 2-Acyl-sn-glycero-3-phosphoethanolamine (n-C14:1) transporter via facilitated diffusion (periplasm)
   2-Acyl-sn-glycero-3-phosphoethanolamine (n-C14:1) [periplasm] → 2-Acyl-sn-glycero-3-phosphoethanolamine (n-C14:1) [cytosol]

9. 2-Acyl-sn-glycero-3-phosphoethanolamine (n-C16:0) transporter via facilitated diffusion (periplasm)
   2-Acyl-sn-glycero-3-phosphoethanolamine (n-C16:0) [periplasm] → 2-Acyl-sn-glycero-3-phosphoethanolamine (n-C16:0) [cytosol]
   Genes: k141_50_319

10. 2-Acyl-sn-glycero-3-phosphoethanolamine (n-C16:1) transporter via facilitated diffusion (periplasm)
   2-Acyl-sn-glycero-3-phosphoethanolamine (n-C16:1) [periplasm] → 2-Acyl-sn-glycero-3-phosphoethanolamine (n-C16:1) [cytosol]
   Genes: k141_50_319

11. 2-Acyl-sn-glycero-3-phosphoethanolamine (n-C18:0) transporter via facilitated diffusion (periplasm)
   2-Acyl-sn-glycero-3-phosphoethanolamine (n-C18:0) [periplasm] → 2-Acyl-sn-glycero-3-phosphoethanolamine (n-C18:0) [cytosol]
   Genes: k141_50_319

12. 2-Acyl-sn-glycero-3-phosphoethanolamine (n-C18:1) transporter via facilitated diffusion (periplasm)
   2-Acyl-sn-glycero-3-phosphoethanolamine (n-C18:1) [periplasm] → 2-Acyl-sn-glycero-3-phosphoethanolamine (n-C18:1) [cytosol]
   Genes: k141_50_319

13. 2-Acyl-sn-glycero-3-phosphoglycerol (n-C12:0) transporter via facilitated diffusion (periplasm)
   2-Acyl-sn-glycero-3-phosphoglycerol (n-C12:0) [periplasm] → 2-Acyl-sn-glycero-3-phosphoglycerol (n-C12:0) [cytosol]

14. 2-Acyl-sn-glycero-3-phosphoglycerol (n-C14:1) transporter via facilitated diffusion (periplasm)
   2-Acyl-sn-glycero-3-phosphoglycerol (n-C14:1) [periplasm] → 2-Acyl-sn-glycero-3-phosphoglycerol (n-C14:1) [cytosol]

15. 2-Acyl-sn-glycero-3-phosphoglycerol (n-C16:0) transporter via facilitated diffusion (periplasm)
   2-Acyl-sn-glycero-3-phosphoglycerol (n-C16:0) [periplasm] → 2-Acyl-sn-glycero-3-phosphoglycerol (n-C16:0) [cytosol]
   Genes: k141_50_319

16. 2-Acyl-sn-glycero-3-phosphoglycerol (n-C16:1) transporter via facilitated diffusion (periplasm)
   2-Acyl-sn-glycero-3-phosphoglycerol (n-C16:1) [periplasm] → 2-Acyl-sn-glycero-3-phosphoglycerol (n-C16:1) [cytosol]
   Genes: k141_50_319

17. 2-Acyl-sn-glycero-3-phosphoglycerol (n-C18:0) transporter via facilitated diffusion (periplasm)
   2-Acyl-sn-glycero-3-phosphoglycerol (n-C18:0) [periplasm] → 2-Acyl-sn-glycero-3-phosphoglycerol (n-C18:0) [cytosol]
   Genes: k141_50_319

18. 2-Acyl-sn-glycero-3-phosphoglycerol (n-C18:1) transporter via facilitated diffusion (periplasm)
   2-Acyl-sn-glycero-3-phosphoglycerol (n-C18:1) [periplasm] → 2-Acyl-sn-glycero-3-phosphoglycerol (n-C18:1) [cytosol]
   Genes: k141_50_319

19. D Glycerate 2 phosphate phosphate antiporter periplasm
   D-Glycerate 2-phosphate [periplasm] + Phosphate [cytosol] → D-Glycerate 2-phosphate [cytosol] + Phosphate [periplasm]
   Genes: k141_65_11

20. 3 Phospho D glycerate phosphate antiporter periplasm
   3-Phospho-D-glycerate [periplasm] + Phosphate [cytosol] → 3-Phospho-D-glycerate [cytosol] + Phosphate [periplasm]
   Genes: k141_65_11

21. Adenosine transport in via proton symport (periplasm)
   Adenosine [periplasm] + H+ [periplasm] → Adenosine [cytosol] + H+ [cytosol]
   Genes: k141_51_31

22. D-alanyl-D-alanine (DalaDala) transport via ABC system (periplasm)
   D-Alanyl-D-alanine [periplasm] + ATP [cytosol] + H2O [cytosol] → ADP [cytosol] + D-Alanyl-D-alanine [cytosol] + H+ [cytosol] + Phosphate [cytosol]
   Genes: k141_66_476

23. L-alanine transport via ABC system (periplasm)
   L-Alanine [periplasm] + ATP [cytosol] + H2O [cytosol] → ADP [cytosol] + L-Alanine [cytosol] + H+ [cytosol] + Phosphate [cytosol]
   Genes: k141_16_19 or (k141_16_19 and k141_33_180)

24. L-alanine transport in via sodium symport (periplasm)
   L-Alanine [periplasm] + Sodium [periplasm] → L-Alanine [cytosol] + Sodium [cytosol]
   Genes: k141_66_233

25. Ampicilin transport  periplasm
   Ampicillin [periplasm] → Ampicillin [cytosol]

26. L-aspartate transport via ABC system (periplasm), EC 3.6.3.21
   L-Aspartate [periplasm] + ATP [cytosol] + H2O [cytosol] → ADP [cytosol] + L-Aspartate [cytosol] + H+ [cytosol] + Phosphate [cytosol]
   Genes: k141_53_34 or k141_66_529

27. L-aspartate uptake via facillitated diffusion
   L-Aspartate [periplasm] ⇌ L-Aspartate [cytosol]
   Genes: k141_35_37

28. Calcium transport via ABC system (periplasm), EC 3.6.3.8
   ATP [cytosol] + Calcium [periplasm] + H2O [cytosol] → ADP [cytosol] + Calcium [cytosol] + H+ [cytosol] + Phosphate [cytosol]
   Genes: k141_0_202

29. Cadmium (Cd+2) transport out via proton antiport (periplasm)
   Cadmium [cytosol] + H+ [periplasm] + Potassium [periplasm] → Cadmium [periplasm] + H+ [cytosol] + Potassium [cytosol]
   Genes: k141_44_241 or k141_66_71 or (k141_44_241 and k141_50_21) or (k141_50_21 and k141_66_71)

30. L-Cysteinylglycine (Cys-Gly) transport via ABC system (periplasm)
   ATP [cytosol] + Cys Gly [periplasm] + H2O [cytosol] → ADP [cytosol] + Cys Gly [cytosol] + H+ [cytosol] + Phosphate [cytosol]
   Genes: k141_66_476

31. Choline transport via ABC system (periplasm)
   ATP [cytosol] + Choline [periplasm] + H2O [cytosol] → ADP [cytosol] + Choline [cytosol] + H+ [cytosol] + Phosphate [cytosol]
   Genes: k141_50_400 or k141_53_34

32. Chloramphenicol transport via diffusion  periplasm to cytosol
   Chloramphenicol [periplasm] → Chloramphenicol [cytosol]

33. CO2 transporter via diffusion (periplasm)
   CO2 [periplasm] ⇌ CO2 [cytosol]
   Genes: none (spontaneous)

34. Cobalt transport out via proton antiporter (periplasm)
   Co2+ [cytosol] + H+ [periplasm] + Potassium [periplasm] → Co2+ [periplasm] + H+ [cytosol] + Potassium [cytosol]
   Genes: k141_44_241 or k141_66_71 or (k141_44_241 and k141_50_21) or (k141_50_21 and k141_66_71)

35. Copper transport via ABC system (periplasm), EC 3.6.3.4
   ATP [cytosol] + Copper [periplasm] + H2O [cytosol] → ADP [cytosol] + Copper [cytosol] + H+ [cytosol] + Phosphate [cytosol]
   Genes: k141_66_93 or (k141_33_143 and k141_33_203)

36. Cytidine transport in via proton symport (periplasm)
   Cytidine [periplasm] + H+ [periplasm] → Cytidine [cytosol] + H+ [cytosol]
   Genes: k141_51_31

37. Deoxyadenosine transport in via proton symport (periplasm)
   Deoxyadenosine [periplasm] + H+ [periplasm] → Deoxyadenosine [cytosol] + H+ [cytosol]
   Genes: k141_51_31

38. D-alanine transport via ABC peptide transporter
   D-Alanine [periplasm] + ATP [cytosol] + H2O [cytosol] → ADP [cytosol] + D-Alanine [cytosol] + H+ [cytosol] + Phosphate [cytosol]
   Genes: k141_16_19 and k141_65_19

39. Deoxycytidine transport in via proton symport (periplasm)
   Deoxycytidine [periplasm] + H+ [periplasm] → Deoxycytidine [cytosol] + H+ [cytosol]
   Genes: k141_51_31

40. Deoxyguanosine transport in via proton symport (periplasm)
   Deoxyguanosine [periplasm] + H+ [periplasm] → Deoxyguanosine [cytosol] + H+ [cytosol]
   Genes: k141_51_31

41. Deoxyinosine transport in via proton symport (periplasm)
   Deoxyinosine [periplasm] + H+ [periplasm] → Deoxyinosine [cytosol] + H+ [cytosol]
   Genes: k141_51_31

42. Deoxyuridine transport in via proton symport (periplasm)
   Deoxyuridine [periplasm] + H+ [periplasm] → Deoxyuridine [cytosol] + H+ [cytosol]
   Genes: k141_51_31

43. Fructose-6-phosphate transport via phosphate antiport (periplasm)
   D-Fructose 6-phosphate [periplasm] + 2 Phosphate [cytosol] → D-Fructose 6-phosphate [cytosol] + 2 Phosphate [periplasm]
   Genes: k141_65_11

44. Formaldehyde transport via diffusion (periplasm)
   Formaldehyde [periplasm] ⇌ Formaldehyde [cytosol]
   Genes: none (spontaneous)

45. Iron (III) transport via ABC system (GTP) (periplasm)
   Iron (Fe3+) [periplasm] + GTP [cytosol] + H2O [cytosol] → Iron (Fe3+) [cytosol] + GDP [cytosol] + H+ [cytosol] + Phosphate [cytosol]
   Genes: k141_53_44

46. Enterochelin transport2 via ABC system periplasm
   ATP [cytosol] + Enterochelin [cytosol] + H2O [cytosol] → ADP [cytosol] + Enterochelin [periplasm] + H+ [cytosol] + Phosphate [cytosol]
   Genes: k141_25_72

47. Fumarate transport via diffusion in (periplasm)
   Fumarate [periplasm] ⇌ Fumarate [cytosol]
   Genes: k141_35_37

48. Glucose-6-phosphate transport via phosphate antiport (periplasm)
   D-Glucose 6-phosphate [periplasm] + 2 Phosphate [cytosol] → D-Glucose 6-phosphate [cytosol] + 2 Phosphate [periplasm]
   Genes: k141_65_11

49. D-galactose transport in via proton symport (periplasm)
   D-Galactose [periplasm] + H+ [periplasm] → D-Galactose [cytosol] + H+ [cytosol]
   Genes: k141_66_205

50. D-Glucosamine 6-phosphate transport via phosphate antiport (periplasm)
   D-Glucosamine 6-phosphate [periplasm] + 2 Phosphate [cytosol] → D-Glucosamine 6-phosphate [cytosol] + 2 Phosphate [periplasm]
   Genes: k141_65_11

51. D-glucuronate transport via proton symport, reversible (periplasm)
   D-Glucuronate [periplasm] + H+ [periplasm] → D-Glucuronate [cytosol] + H+ [cytosol]
   Genes: k141_50_301

52. D-glucose transport in via proton symport (periplasm)
   D-Glucose [periplasm] + H+ [periplasm] → D-Glucose [cytosol] + H+ [cytosol]
   Genes: k141_66_205

53. L-glutamine transport via ABC system (periplasm), EC 3.6.3.21
   ATP [cytosol] + L-Glutamine [periplasm] + H2O [cytosol] → ADP [cytosol] + L-Glutamine [cytosol] + H+ [cytosol] + Phosphate [cytosol]
   Genes: k141_53_34 or k141_66_529

54. L-glutamate transport via ABC system (periplasm), EC 3.6.3.21
   ATP [cytosol] + L-Glutamate [periplasm] + H2O [cytosol] → ADP [cytosol] + L-Glutamate [cytosol] + H+ [cytosol] + Phosphate [cytosol]
   Genes: k141_53_34 or k141_66_529

55. Glycerol-3-phosphate : phosphate antiporter (periplasm)
   Glycerol 3-phosphate [periplasm] + Phosphate [cytosol] → Glycerol 3-phosphate [cytosol] + Phosphate [periplasm]
   Genes: k141_65_11

56. Glycerol transport via channel (periplasm)
   Glycerol [cytosol] ⇌ Glycerol [periplasm]
   Genes: none (spontaneous)

57. Glycine transport in via sodium symport (periplasm)
   Glycine [periplasm] + Sodium [periplasm] → Glycine [cytosol] + Sodium [cytosol]
   Genes: k141_66_233

58. Guanosine transport in via proton symport (periplasm)
   Guanosine [periplasm] + H+ [periplasm] → Guanosine [cytosol] + H+ [cytosol]
   Genes: k141_51_31

59. Glutathione export via ABC system (cytoplasm to periplasm)
   ATP [cytosol] + Reduced glutathione [cytosol] + H2O [cytosol] → ADP [cytosol] + Reduced glutathione [periplasm] + H+ [cytosol] + Phosphate [cytosol]
   Genes: k141_25_72

60. H2O transport via diffusion (periplasm)
   H2O [periplasm] ⇌ H2O [cytosol]
   Genes: none (spontaneous)

61. Hydrogen transport diffusion (periplasm)
   Hydrogen [periplasm] ⇌ Hydrogen [cytosol]
   Genes: none (spontaneous)

62. Mercury  Hg2  transport via diffusion  periplasm to cytoplasm
   Mercury charged 2 [periplasm] → Mercury charged 2 [cytosol]

63. H+/K+ gastric/non-gastric P-ATPase and ABC ATPase (periplasm), EC 3.6.3.10, 3.6.3.12
   ATP [cytosol] + H2O [cytosol] + Potassium [periplasm] → ADP [cytosol] + H+ [periplasm] + Potassium [cytosol] + Phosphate [cytosol]
   Genes: k141_66_197 and k141_66_198 and k141_66_199

64. L-isoleucine transport via ABC system (periplasm)
   ATP [cytosol] + H2O [cytosol] + L-Isoleucine [periplasm] → ADP [cytosol] + H+ [cytosol] + L-Isoleucine [cytosol] + Phosphate [cytosol]
   Genes: k141_16_19 or k141_33_180 or k141_66_529 or (k141_16_19 and k141_33_180) or (k141_16_19 and k141_65_19)

65. Indole transport via proton symport, irreversible (periplasm)
   H+ [periplasm] + Indole [periplasm] → H+ [cytosol] + Indole [cytosol]
   Genes: k141_33_120 or k141_53_47 or (k141_33_120 and k141_66_71) or (k141_53_47 and k141_66_71)

66. Inosine transport in via proton symport (periplasm)
   H+ [periplasm] + Inosine [periplasm] → H+ [cytosol] + Inosine [cytosol]
   Genes: k141_51_31

67. Lactose transport via proton aniport (periplasm)
   H+ [periplasm] + Lactose [cytosol] → H+ [cytosol] + Lactose [periplasm]
   Genes: k141_66_521

68. L-leucine transport via ABC system (periplasm)
   ATP [cytosol] + H2O [cytosol] + L-Leucine [periplasm] → ADP [cytosol] + H+ [cytosol] + L-Leucine [cytosol] + Phosphate [cytosol]
   Genes: k141_16_19 or k141_33_180 or k141_66_529 or (k141_16_19 and k141_33_180) or (k141_16_19 and k141_65_19)

69. L-lysine transport via ABC system (periplasm), EC 3.6.3.21
   ATP [cytosol] + H2O [cytosol] + L-Lysine [periplasm] → ADP [cytosol] + H+ [cytosol] + L-Lysine [cytosol] + Phosphate [cytosol]
   Genes: k141_66_529

70. L-Lyxose transport via proton symport (periplasm)
   H+ [periplasm] + L-Lyxose [periplasm] → H+ [cytosol] + L-Lyxose [cytosol]
   Genes: k141_50_264

71. Mannose-6-phosphate transport via phosphate antiport (periplasm)
   D-Mannose 6-phosphate [periplasm] + 2 Phosphate [cytosol] → D-Mannose 6-phosphate [cytosol] + 2 Phosphate [periplasm]
   Genes: k141_65_11

72. Methanol reversible transport via diffusion (periplasm)
   Methanol [periplasm] ⇌ Methanol [cytosol]
   Genes: none (spontaneous)

73. L-methionine transport via ABC system (periplasm)
   ATP [cytosol] + H2O [cytosol] + L-Methionine [periplasm] → ADP [cytosol] + H+ [cytosol] + L-Methionine [cytosol] + Phosphate [cytosol]
   Genes: k141_44_202 or k141_50_469 or k141_66_529

74. Magnesium transport in via proton symport (periplasm)
   H+ [periplasm] + Magnesium [periplasm] → H+ [cytosol] + Magnesium [cytosol]
   Genes: k141_50_443

75. Manganese (Mn+2) transport in via proton symport (periplasm)
   H+ [periplasm] + Manganese [periplasm] → H+ [cytosol] + Manganese [cytosol]
   Genes: k141_33_203 or k141_35_2

76. Passive diffusion
   M-Xylene [periplasm] ⇌ M-Xylene [cytosol]

77. Ammonia transport out via proton antiport
   H+ [periplasm] + Ammonium [cytosol] → H+ [cytosol] + Ammonium [periplasm]
   Genes: k141_34_14

78. Nickel transport out via antiport (periplasm)
   H+ [periplasm] + Potassium [periplasm] + Nickel [cytosol] → H+ [cytosol] + Potassium [cytosol] + Nickel [periplasm]
   Genes: k141_44_241 or k141_66_71 or (k141_44_241 and k141_50_21) or (k141_50_21 and k141_66_71)

79. Phosphatidate transport via ABC system (n-C12:0, periplasm)
   ATP [cytosol] + H2O [cytosol] + 1,2-didodecanoyl-sn-glycerol 3-phosphate [cytosol] → ADP [cytosol] + H+ [cytosol] + 1,2-didodecanoyl-sn-glycerol 3-phosphate [periplasm] + Phosphate [cytosol]
   Genes: k141_25_72

80. Phosphatidate transport via ABC system (n-C14:0, periplasm)
   ATP [cytosol] + H2O [cytosol] + 1,2-ditetradecanoyl-sn-glycerol 3-phosphate [cytosol] → ADP [cytosol] + H+ [cytosol] + 1,2-ditetradecanoyl-sn-glycerol 3-phosphate [periplasm] + Phosphate [cytosol]
   Genes: k141_25_72

81. Phosphatidate transport via ABC system (n-C14:1, periplasm)
   ATP [cytosol] + H2O [cytosol] + 1,2-ditetradec-7-enoyl-sn-glycerol 3-phosphate [cytosol] → ADP [cytosol] + H+ [cytosol] + 1,2-ditetradec-7-enoyl-sn-glycerol 3-phosphate [periplasm] + Phosphate [cytosol]
   Genes: k141_25_72

82. Phosphatidate transport via ABC system (n-C16:0, periplasm)
   ATP [cytosol] + H2O [cytosol] + 1,2-dihexadecanoyl-sn-glycerol 3-phosphate [cytosol] → ADP [cytosol] + H+ [cytosol] + 1,2-dihexadecanoyl-sn-glycerol 3-phosphate [periplasm] + Phosphate [cytosol]
   Genes: k141_25_72

83. Phosphatidate transport via ABC system (n-C16:1, periplasm)
   ATP [cytosol] + H2O [cytosol] + 1,2-dihexadec-9-enoyl-sn-glycerol 3-phosphate [cytosol] → ADP [cytosol] + H+ [cytosol] + 1,2-dihexadec-9-enoyl-sn-glycerol 3-phosphate [periplasm] + Phosphate [cytosol]
   Genes: k141_25_72

84. Phosphatidate transport via ABC system (n-C18:0, periplasm)
   ATP [cytosol] + H2O [cytosol] + 1,2-dioctadecanoyl-sn-glycerol 3-phosphate [cytosol] → ADP [cytosol] + H+ [cytosol] + 1,2-dioctadecanoyl-sn-glycerol 3-phosphate [periplasm] + Phosphate [cytosol]
   Genes: k141_25_72

85. Phosphatidate transport via ABC system (n-C18:1, periplasm)
   ATP [cytosol] + H2O [cytosol] + 1,2-dioctadec-11-enoyl-sn-glycerol 3-phosphate [cytosol] → ADP [cytosol] + H+ [cytosol] + 1,2-dioctadec-11-enoyl-sn-glycerol 3-phosphate [periplasm] + Phosphate [cytosol]
   Genes: k141_25_72

86. Phosphatidylethanolamine transport via ABC system (n-C12:0, periplasm)
   ATP [cytosol] + H2O [cytosol] + Phosphatidylethanolamine (didodecanoyl, n-C12:0) [cytosol] → ADP [cytosol] + H+ [cytosol] + Phosphatidylethanolamine (didodecanoyl, n-C12:0) [periplasm] + Phosphate [cytosol]
   Genes: k141_25_72

87. Phosphatidylethanolamine transport via ABC system (n-C14:0, periplasm)
   ATP [cytosol] + H2O [cytosol] + Phosphatidylethanolamine (ditetradecanoyl, n-C14:0) [cytosol] → ADP [cytosol] + H+ [cytosol] + Phosphatidylethanolamine (ditetradecanoyl, n-C14:0) [periplasm] + Phosphate [cytosol]
   Genes: k141_25_72

88. Phosphatidylethanolamine transport via ABC system (n-C14:1, periplasm)
   ATP [cytosol] + H2O [cytosol] + Phosphatidylethanolamine (ditetradec-7-enoyl, n-C14:1) [cytosol] → ADP [cytosol] + H+ [cytosol] + Phosphatidylethanolamine (ditetradec-7-enoyl, n-C14:1) [periplasm] + Phosphate [cytosol]
   Genes: k141_25_72

89. Phosphatidylethanolamine transport via ABC system (n-C16:0, periplasm)
   ATP [cytosol] + H2O [cytosol] + Phosphatidylethanolamine (dihexadecanoyl, n-C16:0) [cytosol] → ADP [cytosol] + H+ [cytosol] + Phosphatidylethanolamine (dihexadecanoyl, n-C16:0) [periplasm] + Phosphate [cytosol]
   Genes: k141_25_72

90. Phosphatidylethanolamine transport via ABC system (n-C16:1, periplasm)
   ATP [cytosol] + H2O [cytosol] + Phosphatidylethanolamine (dihexadec-9enoyl, n-C16:1) [cytosol] → ADP [cytosol] + H+ [cytosol] + Phosphatidylethanolamine (dihexadec-9enoyl, n-C16:1) [periplasm] + Phosphate [cytosol]
   Genes: k141_25_72

91. Phosphatidylethanolamine transport via ABC system (n-C18:0, periplasm)
   ATP [cytosol] + H2O [cytosol] + Phosphatidylethanolamine (dioctadecanoyl, n-C18:0) [cytosol] → ADP [cytosol] + H+ [cytosol] + Phosphatidylethanolamine (dioctadecanoyl, n-C18:0) [periplasm] + Phosphate [cytosol]
   Genes: k141_25_72

92. Phosphatidylethanolamine transport via ABC system (n-C18:1, periplasm)
   ATP [cytosol] + H2O [cytosol] + Phosphatidylethanolamine (dioctadec-11-enoyl, n-C18:1) [cytosol] → ADP [cytosol] + H+ [cytosol] + Phosphatidylethanolamine (dioctadec-11-enoyl, n-C18:1) [periplasm] + Phosphate [cytosol]
   Genes: k141_25_72

93. Phosphoenolpyruvate phosphate antiporter periplasm
   Phosphoenolpyruvate [periplasm] + Phosphate [cytosol] → Phosphoenolpyruvate [cytosol] + Phosphate [periplasm]
   Genes: k141_65_11

94. N-Acetyl-D-glucosamine transport via PEP:Pyr PTS  (periplasm)
   N-Acetyl-D-glucosamine [periplasm] + Phosphoenolpyruvate [cytosol] → N-Acetyl-D-glucosamine 6-phosphate [cytosol] + Pyruvate [cytosol]
   Genes: k141_53_61 or (k141_53_61 and k141_53_62)

95. Cellobiose transport via PEPPyr PTS
   Cellobiose [extracellular space] + Phosphoenolpyruvate [cytosol] → 6-Phospho-beta-D-glucosyl-(1,4)-D-glucose [cytosol] + Pyruvate [cytosol]
   Genes: k141_53_62 or (k141_53_61 and k141_53_62)

96. Fructose transport via PEP:Pyr PTS (f6p generating) (periplasm)
   D-Fructose [periplasm] + Phosphoenolpyruvate [cytosol] → D-Fructose 6-phosphate [cytosol] + Pyruvate [cytosol]
   Genes: k141_53_61 or (k141_53_61 and k141_53_62)

97. D-fructose transport via PEP:Pyr PTS (periplasm)
   D-Fructose [periplasm] + Phosphoenolpyruvate [cytosol] → D-Fructose 1-phosphate [cytosol] + Pyruvate [cytosol]
   Genes: k141_53_62 or (k141_53_60 and k141_53_61) or (k141_53_60 and k141_53_61 and k141_53_62)

98. D-glucose transport via PEP:Pyr PTS (periplasm)
   D-Glucose [periplasm] + Phosphoenolpyruvate [cytosol] → D-Glucose 6-phosphate [cytosol] + Pyruvate [cytosol]
   Genes: k141_53_61 or (k141_53_61 and k141_53_62)

99. Mannitol transport via PEP:Pyr PTS (periplasm)
   D-Mannitol [periplasm] + Phosphoenolpyruvate [cytosol] → D-Mannitol 1-phosphate [cytosol] + Pyruvate [cytosol]
   Genes: (k141_53_60 and k141_53_61) or (k141_53_61 and k141_53_62) or (k141_53_60 and k141_53_61 and k141_53_62)

100. Phosphatidylglycerol transport via ABC system (n-C12:0, periplasm)
   ATP [cytosol] + H2O [cytosol] + Phosphatidylglycerol (didodecanoyl, n-C12:0) [cytosol] → ADP [cytosol] + H+ [cytosol] + Phosphatidylglycerol (didodecanoyl, n-C12:0) [periplasm] + Phosphate [cytosol]
   Genes: k141_25_72

101. Phosphatidylglycerol transport via ABC system (n-C14:0, periplasm)
   ATP [cytosol] + H2O [cytosol] + Phosphatidylglycerol (ditetradecanoyl, n-C14:0) [cytosol] → ADP [cytosol] + H+ [cytosol] + Phosphatidylglycerol (ditetradecanoyl, n-C14:0) [periplasm] + Phosphate [cytosol]
   Genes: k141_25_72

102. Phosphatidylglycerol transport via ABC system (n-C14:1, periplasm)
   ATP [cytosol] + H2O [cytosol] + Phosphatidylglycerol (ditetradec-7-enoyl, n-C14:1) [cytosol] → ADP [cytosol] + H+ [cytosol] + Phosphatidylglycerol (ditetradec-7-enoyl, n-C14:1) [periplasm] + Phosphate [cytosol]
   Genes: k141_25_72

103. Phosphatidylglycerol transport via ABC system (n-C16:0, periplasm)
   ATP [cytosol] + H2O [cytosol] + Phosphatidylglycerol (dihexadecanoyl, n-C16:0) [cytosol] → ADP [cytosol] + H+ [cytosol] + Phosphatidylglycerol (dihexadecanoyl, n-C16:0) [periplasm] + Phosphate [cytosol]
   Genes: k141_25_72

104. Phosphatidylglycerol transport via ABC system (n-C16:1, periplasm)
   ATP [cytosol] + H2O [cytosol] + Phosphatidylglycerol (dihexadec-9-enoyl, n-C16:1) [cytosol] → ADP [cytosol] + H+ [cytosol] + Phosphatidylglycerol (dihexadec-9-enoyl, n-C16:1) [periplasm] + Phosphate [cytosol]
   Genes: k141_25_72

105. Phosphatidylglycerol transport via ABC system (n-C18:0, periplasm)
   ATP [cytosol] + H2O [cytosol] + Phosphatidylglycerol (dioctadecanoyl, n-C18:0) [cytosol] → ADP [cytosol] + H+ [cytosol] + Phosphatidylglycerol (dioctadecanoyl, n-C18:0) [periplasm] + Phosphate [cytosol]
   Genes: k141_25_72

106. Phosphatidylglycerol transport via ABC system (n-C18:1, periplasm)
   ATP [cytosol] + H2O [cytosol] + Phosphatidylglycerol (dioctadec-11-enoyl, n-C18:1) [cytosol] → ADP [cytosol] + H+ [cytosol] + Phosphatidylglycerol (dioctadec-11-enoyl, n-C18:1) [periplasm] + Phosphate [cytosol]
   Genes: k141_25_72

107. Phosphatidylglycerophosphate transport via ABC system (n-C12:0, periplasm)
   ATP [cytosol] + H2O [cytosol] + Phosphatidylglycerophosphate (didodecanoyl, n-C12:0) [cytosol] → ADP [cytosol] + H+ [cytosol] + Phosphatidylglycerophosphate (didodecanoyl, n-C12:0) [periplasm] + Phosphate [cytosol]
   Genes: k141_25_72

108. Phosphatidylglycerophosphate transport via ABC system (n-C14:0, periplasm)
   ATP [cytosol] + H2O [cytosol] + Phosphatidylglycerophosphate (ditetradecanoyl, n-C14:0) [cytosol] → ADP [cytosol] + H+ [cytosol] + Phosphatidylglycerophosphate (ditetradecanoyl, n-C14:0) [periplasm] + Phosphate [cytosol]
   Genes: k141_25_72

109. Phosphatidylglycerophosphate transport via ABC system (n-C14:1, periplasm)
   ATP [cytosol] + H2O [cytosol] + Phosphatidylglycerophosphate (ditetradec-7-enoyl, n-C14:1) [cytosol] → ADP [cytosol] + H+ [cytosol] + Phosphatidylglycerophosphate (ditetradec-7-enoyl, n-C14:1) [periplasm] + Phosphate [cytosol]
   Genes: k141_25_72

110. Phosphatidylglycerophosphate transport via ABC system (n-C16:0, periplasm)
   ATP [cytosol] + H2O [cytosol] + Phosphatidylglycerophosphate (dihexadecanoyl, n-C16:0) [cytosol] → ADP [cytosol] + H+ [cytosol] + Phosphatidylglycerophosphate (dihexadecanoyl, n-C16:0) [periplasm] + Phosphate [cytosol]
   Genes: k141_25_72

111. Phosphatidylglycerophosphate transport via ABC system (n-C16:1, periplasm)
   ATP [cytosol] + H2O [cytosol] + Phosphatidylglycerophosphate (dihexadec-9-enoyl, n-C16:1) [cytosol] → ADP [cytosol] + H+ [cytosol] + Phosphatidylglycerophosphate (dihexadec-9-enoyl, n-C16:1) [periplasm] + Phosphate [cytosol]
   Genes: k141_25_72

112. Phosphatidylglycerophosphate transport via ABC system (n-C18:0, periplasm)
   ATP [cytosol] + H2O [cytosol] + Phosphatidylglycerophosphate (dioctadecanoyl, n-C18:0) [cytosol] → ADP [cytosol] + H+ [cytosol] + Phosphatidylglycerophosphate (dioctadecanoyl, n-C18:0) [periplasm] + Phosphate [cytosol]
   Genes: k141_25_72

113. Phosphatidylglycerophosphate transport via ABC system (n-C18:1, periplasm)
   ATP [cytosol] + H2O [cytosol] + Phosphatidylglycerophosphate (dioctadec-11-enoyl, n-C18:1) [cytosol] → ADP [cytosol] + H+ [cytosol] + Phosphatidylglycerophosphate (dioctadec-11-enoyl, n-C18:1) [periplasm] + Phosphate [cytosol]
   Genes: k141_25_72

114. Protoheme transport via ABC system  periplasm to cytosol
   ATP [cytosol] + H2O [cytosol] + Protoheme [periplasm] → ADP [cytosol] + H+ [cytosol] + Protoheme [cytosol] + Phosphate [cytosol]
   Genes: k141_66_338

115. Inorganic diphosphatase (one proton translocation) (periplasm), EC 3.6.1.1
   H2O [cytosol] + Diphosphate [cytosol] → H+ [periplasm] + 2 Phosphate [cytosol]
   Genes: k141_44_46

116. L-Prolinylglycine (Pro-Gly) transport via ABC system (periplasm)
   ATP [cytosol] + H2O [cytosol] + L-Prolinylglycine [periplasm] → ADP [cytosol] + H+ [cytosol] + Phosphate [cytosol] + L-Prolinylglycine [cytosol]
   Genes: k141_66_476

117. Putrescine transport via ABC system (periplasm), EC 3.6.3.31
   ATP [cytosol] + H2O [cytosol] + Putrescine [periplasm] → ADP [cytosol] + H+ [cytosol] + Phosphate [cytosol] + Putrescine [cytosol]
   Genes: k141_53_34 or k141_65_15

118. P methyltoluene passive diffusion
   P-methyltoluene [periplasm] → P-methyltoluene [cytosol]

119. L-rhamnose transport via proton symport (periplasm)
   H+ [periplasm] + L-Rhamnose [periplasm] → H+ [cytosol] + L-Rhamnose [cytosol]
   Genes: k141_50_264

120. Salmochelin S4 transport via ABC system periplasm
   ATP [cytosol] + H2O [cytosol] + Salmochelin-S4 [cytosol] → ADP [cytosol] + H+ [cytosol] + Phosphate [cytosol] + Salmochelin-S4 [periplasm]
   Genes: k141_25_72

121. Sulfite transport via ABC system (periplasm)
   ATP [cytosol] + H2O [cytosol] + Sulfite [periplasm] → ADP [cytosol] + H+ [cytosol] + Phosphate [cytosol] + Sulfite [cytosol]
   Genes: k141_44_202 or k141_66_476

122. Spermidine transport via ABC system (periplasm), EC 3.6.3.31
   ATP [cytosol] + H2O [cytosol] + Spermidine [periplasm] → ADP [cytosol] + H+ [cytosol] + Phosphate [cytosol] + Spermidine [cytosol]
   Genes: k141_53_34

123. Succinate transport via diffusion in (periplasm)
   Succinate [periplasm] ⇌ Succinate [cytosol]
   Genes: k141_35_37

124. Thymidine transport in via proton symport (periplasm)
   H+ [periplasm] + Thymidine [periplasm] → H+ [cytosol] + Thymidine [cytosol]
   Genes: k141_51_31

125. L-threonine transport via ABC system (periplasm)
   ATP [cytosol] + H2O [cytosol] + L-Threonine [periplasm] → ADP [cytosol] + H+ [cytosol] + Phosphate [cytosol] + L-Threonine [cytosol]
   Genes: k141_16_19 or k141_33_180 or (k141_16_19 and k141_33_180)

126. Trinitrotoluene transport via diffusion  periplasm to cytosol  irreversible
   2 4 6 Trinitrotoluene [periplasm] → 2 4 6 Trinitrotoluene [cytosol]

127. Toluene transport via diffusion
   Toluene [periplasm] → Toluene [cytosol]

128. Tetracycline transport
   H+ [periplasm] + Tetracycline [periplasm] → H+ [cytosol] + Tetracycline [cytosol]

129. Urea transport via facilitate diffusion (periplasm)
   Urea [periplasm] ⇌ Urea [cytosol]

130. Uridine transport in via proton symport (periplasm)
   H+ [periplasm] + Uridine [periplasm] → H+ [cytosol] + Uridine [cytosol]
   Genes: k141_51_31

131. L-valine transport via ABC system (periplasm)
   ATP [cytosol] + H2O [cytosol] + L-Valine [periplasm] → ADP [cytosol] + H+ [cytosol] + Phosphate [cytosol] + L-Valine [cytosol]
   Genes: k141_16_19 or k141_33_180 or k141_66_529 or (k141_16_19 and k141_33_180) or (k141_16_19 and k141_65_19)

132. Xanthosine transport via proton symport (periplasm)
   H+ [periplasm] + Xanthosine [periplasm] → H+ [cytosol] + Xanthosine [cytosol]
   Genes: k141_51_31

133. D-xylose transport in via proton symport (periplasm)
   H+ [periplasm] + D-Xylose [periplasm] → H+ [cytosol] + D-Xylose [cytosol]
   Genes: k141_66_205

134. Zinc transport out via antiport (periplasm)
   H+ [periplasm] + Potassium [periplasm] + Zinc [cytosol] → H+ [cytosol] + Potassium [cytosol] + Zinc [periplasm]
   Genes: k141_44_241 or k141_66_71 or (k141_44_241 and k141_50_21) or (k141_50_21 and k141_66_71)

135. L-arabinose transport via ABC system (periplasm), EC 3.6.3.17
   L-Arabinose [periplasm] + ATP [cytosol] + H2O [cytosol] → ADP [cytosol] + L-Arabinose [cytosol] + H+ [cytosol] + Phosphate [cytosol]
   Genes: k141_65_19

136. L-arabinose transport via proton antiport (periplasm)
   L-Arabinose [cytosol] + H+ [periplasm] → L-Arabinose [periplasm] + H+ [cytosol]
   Genes: k141_66_521

137. L-arabinose transport via proton symport (periplasm)
   L-Arabinose [periplasm] + H+ [periplasm] → L-Arabinose [cytosol] + H+ [cytosol]
   Genes: k141_34_19 or k141_66_205

138. Chromate transport via ABC system (periplasm)
   ATP [cytosol] + Chromate [periplasm] + H2O [cytosol] → ADP [cytosol] + Chromate [cytosol] + H+ [cytosol] + Phosphate [cytosol]
   Genes: k141_44_202 or k141_66_476

139. Chromate transport out via proton antiport (cytoplasm to periplasm)
   Chromate [cytosol] + H+ [periplasm] → Chromate [periplasm] + H+ [cytosol]
   Genes: k141_63_12 and k141_63_13

140. L-cysteine export via ABC system (cytoplasm to periplasm), EC 3.6.3.21
   ATP [cytosol] + L-Cysteine [cytosol] + H2O [cytosol] → ADP [cytosol] + L-Cysteine [periplasm] + H+ [cytosol] + Phosphate [cytosol]
   Genes: k141_25_72

141. L-cysteine uptake via ABC system (periplasm), EC 3.6.3.21
   ATP [cytosol] + L-Cysteine [periplasm] + H2O [cytosol] → ADP [cytosol] + L-Cysteine [cytosol] + H+ [cytosol] + Phosphate [cytosol]
   Genes: k141_50_469

142. L-cysteine export via facilitated transport
   L-Cysteine [cytosol] → L-Cysteine [periplasm]
   Genes: k141_44_208

143. D-arabinose transport via ABC system (periplasm)
   D Arabinose [periplasm] + ATP [cytosol] + H2O [cytosol] → ADP [cytosol] + D Arabinose [cytosol] + H+ [cytosol] + Phosphate [cytosol]
   Genes: k141_65_19

144. D-arabinose transport via proton antiport (periplasm)
   D Arabinose [cytosol] + H+ [periplasm] → D Arabinose [periplasm] + H+ [cytosol]
   Genes: k141_66_521

145. D-arabinose transport via proton symport (periplasm)
   D Arabinose [periplasm] + H+ [periplasm] → D Arabinose [cytosol] + H+ [cytosol]
   Genes: k141_34_19 or k141_66_205

146. Iron (II) transport via ABC system (GTP) (periplasm)
   Fe2+ [periplasm] + GTP [cytosol] + H2O [cytosol] → Fe2+ [cytosol] + GDP [cytosol] + H+ [cytosol] + Phosphate [cytosol]
   Genes: k141_53_44

147. Iron(II) transport out via antiport (periplasm)
   Fe2+ [cytosol] + H+ [periplasm] + Potassium [periplasm] → Fe2+ [periplasm] + H+ [cytosol] + Potassium [cytosol]
   Genes: k141_44_241 or k141_66_71 or (k141_44_241 and k141_50_21) or (k141_50_21 and k141_66_71)

148. Formate transport via proton symport (uptake only, periplasm)
   Formate [periplasm] + H+ [periplasm] → Formate [cytosol] + H+ [cytosol]
   Genes: k141_44_169

149. Formate transport via diffusion (cytoplasm to periplasm)
   Formate [cytosol] → Formate [periplasm]
   Genes: k141_44_169

150. Glycine betaine transport via ABC system (periplasm)
   ATP [cytosol] + Glycine betaine [periplasm] + H2O [cytosol] → ADP [cytosol] + Glycine betaine [cytosol] + H+ [cytosol] + Phosphate [cytosol]
   Genes: k141_16_19 or k141_50_400 or k141_53_34

151. Glycine betaine transport via proton antiport (periplasm)
   Glycine betaine [cytosol] + H+ [periplasm] → Glycine betaine [periplasm] + H+ [cytosol]

152. Melibiose transport in via symport (periplasm)
   H+ [periplasm] + Melibiose [periplasm] → H+ [cytosol] + Melibiose [cytosol]

153. Melibiose transport in via antiport (periplasm)
   H+ [periplasm] + Melibiose [cytosol] → H+ [cytosol] + Melibiose [periplasm]
   Genes: k141_66_521